One subsystem of Path2Models BMID000000141108, a genome-scale metabolic model of Aspergillus oryzae (strain ATCC 42149 / RIB 40): 1 reaction and 1 gene.
The model assigns no subsystems; reactions are grouped by the KEGG pathway of their KEGG reaction, so a group may be only a fragment of its pathway. Arrows are two-way because the pipeline did not curate directions.

reaction | equation | compartment | EC | gene rule | PMID
dTDPglucose 4,6-hydro-lyase | H2O + dTDP-4-dehydro-6-deoxy-alpha-D-glucose ⇌ dTDP-alpha-D-glucose | intracellular | 4.2.1.46 | AOR_1_1830054 | -

Subsystem: Polyketide sugar unit biosynthesis